Path2Models BMID000000141005: Butanoate metabolism
Organism: Pseudoxanthomonas spadix (strain BD-a59)
25 reactions and 43 genes.
The model assigns no subsystems; reactions are grouped by the KEGG pathway of their KEGG reaction, so a group may be only a fragment of its pathway. Arrows are two-way because the pipeline did not curate directions.

1. R04254, EC 2.3.1.-
   CoA + poly(3-hydroxybutyrate) <=> (R)-3-hydroxybutanoyl-CoA(4-)  (intracellular)
   Genes: DSC_08330 or DSC_10535

2. (S)-3-Hydroxybutanoyl-CoA 3-epimerase, EC 5.1.2.3
   (R)-3-hydroxybutanoyl-CoA(4-) <=> (S)-3-hydroxybutanoyl-CoA(4-)  (intracellular)
   Genes: DSC_11595

3. (S)-3-Hydroxybutanoyl-CoA:NAD+ oxidoreductase, EC 1.1.1.157, 1.1.1.211, 1.1.1.35
   H(+) + NADH(2-) + acetoacetyl-CoA(4-) <=> (S)-3-hydroxybutanoyl-CoA(4-) + NAD(+)  (intracellular)
   Genes: DSC_10330 or DSC_11595

4. (S)-3-Hydroxybutanoyl-CoA hydro-lyase, EC 4.2.1.-, 4.2.1.116, 4.2.1.17, 4.2.1.55
   H2O + crotonoyl-CoA(4-) <=> (S)-3-hydroxybutanoyl-CoA(4-)  (intracellular)
   Genes: DSC_11595 or DSC_10910 or MetaCyc_GH5V_241_MONOMER or MetaCyc_GH5V_727_MONOMER or MetaCyc_GH5V_728_MONOMER or MetaCyc_GH5V_1489_MONOMER or MetaCyc_GH5V_1718_MONOMER or MetaCyc_GH5V_1996_MONOMER or MetaCyc_GH5V_2000_MONOMER

5. (S)-3-Hydroxybutanoyl-CoA:NADP+ oxidoreductase, EC 1.1.1.157, 1.1.1.35
   H(+) + acetoacetyl-CoA(4-) + NADPH <=> (S)-3-hydroxybutanoyl-CoA(4-) + NADP(+)  (intracellular)
   Genes: DSC_10330 or DSC_11595

6. Succinate-semialdehyde:NADP+ oxidoreductase, EC 1.2.1.16, 1.2.1.79
   2 H(+) + succinate(2-) + NADPH <=> 4-oxobutanoate + H2O + NADP(+)  (intracellular)
   Genes: DSC_07725 or MetaCyc_GH5V_1653_MONOMER

7. (R)-3-Hydroxybutanoyl-CoA:NADP+ oxidoreductase, EC 1.1.1.36
   H(+) + acetoacetyl-CoA(4-) + NADPH <=> (R)-3-hydroxybutanoyl-CoA(4-) + NADP(+)  (intracellular)
   Genes: DSC_08165 or DSC_08360

8. (3R)-3-Hydroxybutanoyl-CoA hydro-lyase, EC 1.1.1.36, 4.2.1.55
   H2O + crotonoyl-CoA(4-) <=> (R)-3-hydroxybutanoyl-CoA(4-)  (intracellular)
   Genes: DSC_10910 or MetaCyc_GH5V_2000_MONOMER

9. R03545, EC 1.1.1.-
   H(+) + butanal + NADPH <=> butan-1-ol + NADP(+)  (intracellular)

10. R03544, EC 1.1.1.-
   H(+) + NADH(2-) + butanal <=> butan-1-ol + NAD(+)  (intracellular)

11. (R)-3-Hydroxybutanoate:NAD+ oxidoreductase, EC 1.1.1.30
   (R)-3-hydroxybutanoate + NAD(+) <=> H(+) + NADH(2-) + acetoacetate  (intracellular)
   Genes: DSC_05820 or MetaCyc_GH5V_970_MONOMER

12. (S)-3-hydroxy-3-methylglutaryl-CoA acetoacetate-lyase (acetyl-CoA-forming), EC 4.1.3.4
   acetoacetate + acetyl-CoA(4-) <=> (3S)-3-hydroxy-3-methylglutaryl-CoA(5-)  (intracellular)
   Genes: DSC_02180 or MetaCyc_GH5V_239_MONOMER

13. succinyl-CoA:acetoacetate CoA-transferase, EC 2.8.3.5
   acetoacetate + succinyl-CoA(5-) <=> acetoacetyl-CoA(4-) + succinate(2-)  (intracellular)
   Genes: DSC_02555 or DSC_02560

14. Acetyl-CoA:acetyl-CoA C-acetyltransferase, EC 2.3.1.16, 2.3.1.9
   CoA + acetoacetyl-CoA(4-) <=> 2 acetyl-CoA(4-)  (intracellular)
   Genes: DSC_02090 or DSC_09720

15. Acetyl-CoA:formate C-acetyltransferase, EC 1.97.1.4, 2.3.1.54
   CoA + pyruvate <=> acetyl-CoA(4-) + formate  (intracellular)
   Genes: DSC_02225 or DSC_07945 or DSC_14755 or DSC_14760 or DSC_15700 or DSC_15705 or DSC_15715

16. pyruvate:ferredoxin 2-oxidoreductase (CoA-acetylating), EC 1.2.7.-, 1.2.7.1
   H(+) + CO(2) + reduced ferredoxin + acetyl-CoA(4-) <=> CoA + oxidized ferredoxin + pyruvate  (intracellular)
   Genes: DSC_02225 or DSC_07945 or DSC_14755 or DSC_14760 or DSC_15700 or DSC_15705 or DSC_15715

17. pyruvate:pyruvate acetaldehydetransferase (decarboxylating), EC 2.2.1.6, 4.1.3.18
   H(+) + 2 pyruvate <=> CO(2) + 2-acetyllactate  (intracellular)
   Genes: DSC_13695 or DSC_13700 or MetaCyc_GH5V_2578_MONOMER or MetaCyc_GH5V_2579_MONOMER

18. Glutaconyl-1-CoA carboxy-lyase, EC 1.3.8.6, 4.1.1.70
   H(+) + trans-glutaconyl-CoA <=> CO(2) + crotonoyl-CoA(4-)  (intracellular)
   Genes: MetaCyc_GH5V_1626_MONOMER

19. Butanoyl-CoA:oxygen 2-oxidoreductase, EC 1.3.3.6, 1.3.8.1, 1.3.8.7, 1.3.99.-, 1.3.99.2, 1.3.99.3
   H(+) + crotonoyl-CoA(4-) + FADH2 <=> H(+) + butanoyl-CoA + FAD  (intracellular)
   Genes: DSC_05230

20. butanal:NAD+ oxidoreductase (CoA-acylating), EC 1.2.1.10, 1.2.1.57
   H(+) + NADH(2-) + butanoyl-CoA <=> butanal + CoA + NAD(+)  (intracellular)
   Genes: DSC_09370

21. butanal:NADP+ oxidoreductase (CoA-acylating), EC 1.2.1.10, 1.2.1.57
   H(+) + butanoyl-CoA + NADPH <=> butanal + CoA + NADP(+)  (intracellular)

22. Succinate-semialdehyde:NAD+ oxidoreductase, EC 1.2.1.16, 1.2.1.24
   2 H(+) + NADH(2-) + succinate(2-) <=> 4-oxobutanoate + H2O + NAD(+)  (intracellular)
   Genes: DSC_07725

23. Butanoyl-CoA:(acceptor) 2,3-oxidoreductase, EC 1.3.1.44, 1.3.8.1, 1.3.99.2
   H(+) + NADH(2-) + crotonoyl-CoA(4-) <=> butanoyl-CoA + NAD(+)  (intracellular)
   Genes: DSC_05230

24. Butanoyl-CoA:acetate CoA-transferase, EC 2.8.3.8
   acetyl-CoA(4-) + butyrate <=> butanoyl-CoA + acetate  (intracellular)
   Genes: MetaCyc_GH5V_316_MONOMER

25. Succinate:ubiquinone oxidoreductase, EC 1.3.5.1
   succinate(2-) + Ubiquinone <=> Ubiquinol + fumarate(2-)  (intracellular)
   Genes: DSC_09575 or DSC_09580 or DSC_09585 or DSC_09590

Genes: DSC_05230, DSC_10330, DSC_11595, DSC_10910, MetaCyc_GH5V_241_MONOMER, MetaCyc_GH5V_727_MONOMER, MetaCyc_GH5V_728_MONOMER, MetaCyc_GH5V_1489_MONOMER, MetaCyc_GH5V_1718_MONOMER, MetaCyc_GH5V_1996_MONOMER, MetaCyc_GH5V_2000_MONOMER, DSC_02090, DSC_09720, DSC_02180, MetaCyc_GH5V_239_MONOMER, DSC_05820, MetaCyc_GH5V_970_MONOMER, DSC_02555, DSC_02560, DSC_07725, MetaCyc_GH5V_1653_MONOMER, DSC_13695, DSC_13700, MetaCyc_GH5V_2578_MONOMER, MetaCyc_GH5V_2579_MONOMER, DSC_08165, DSC_08360, DSC_08330, DSC_10535, DSC_09370, DSC_02225, DSC_07945, DSC_14755, DSC_14760, DSC_15700, DSC_15705, DSC_15715, DSC_09575, DSC_09580, DSC_09585, DSC_09590, MetaCyc_GH5V_316_MONOMER, MetaCyc_GH5V_1626_MONOMER